Reactions with no subsystem in Saccharomyces cerevisiae S288C (part 100 of 122)
Subsystem of modelSCE_COL (edkerk/pcSecYeastSpecies), a genome-scale metabolic model of Saccharomyces cerevisiae S288C. It holds 21256 reactions and 874 genes.

reaction | equation | compartment | EC | gene rule | PMID
r_YNL219C_peptide_translation | 2226 H2O + 1113 ATP + 1113 GTP + 33 Ala-tRNA(Ala) + 20 Arg-tRNA(Arg) + 34 Asn-tRNA(Asn) + 15 Asp-tRNA(Asp) + 11 Cys-tRNA(Cys) + 12 Gln-tRNA(Gln) + 21 Glu-tRNA(Glu) + 27 Gly-tRNA(Gly) + 11 His-tRNA(His) + 47 Ile-tRNA(Ile) + 74 Leu-tRNA(Leu) + 25 Lys-tRNA(Lys) + 8 Met-tRNA(Met) + 45 Phe-tRNA(Phe) + 33 Pro-tRNA(Pro) + 37 Ser-tRNA(Ser) + 27 Thr-tRNA(Thr) + 16 Trp-tRNA(Trp) + 27 Tyr-tRNA(Tyr) + 33 Val-tRNA(Val) -> 2226 H+ + 2226 phosphate + 1113 ADP + 1113 GDP + 33 tRNA(Ala) + 20 tRNA(Arg) + 34 tRNA(Asn) + 15 tRNA(Asp) + 11 tRNA(Cys) + 12 tRNA(Gln) + 21 tRNA(Glu) + 27 tRNA(Gly) + 11 tRNA(His) + 47 tRNA(Ile) + 74 tRNA(Leu) + 25 tRNA(Lys) + 8 tRNA(Met) + 45 tRNA(Phe) + 33 tRNA(Pro) + 37 tRNA(Ser) + 27 tRNA(Thr) + 16 tRNA(Trp) + 27 tRNA(Tyr) + 33 tRNA(Val) + YNL219C_peptide | cytoplasm | - | - | -
r_YNL220W_peptide_translation | 1738 H2O + 869 ATP + 869 GTP + 19 Ala-tRNA(Ala) + 20 Arg-tRNA(Arg) + 19 Asn-tRNA(Asn) + 24 Asp-tRNA(Asp) + 3 Cys-tRNA(Cys) + 10 Gln-tRNA(Gln) + 31 Glu-tRNA(Glu) + 45 Gly-tRNA(Gly) + 9 His-tRNA(His) + 23 Ile-tRNA(Ile) + 45 Leu-tRNA(Leu) + 37 Lys-tRNA(Lys) + 6 Met-tRNA(Met) + 17 Phe-tRNA(Phe) + 17 Pro-tRNA(Pro) + 19 Ser-tRNA(Ser) + 26 Thr-tRNA(Thr) + 5 Trp-tRNA(Trp) + 18 Tyr-tRNA(Tyr) + 41 Val-tRNA(Val) -> 1738 H+ + 1738 phosphate + 869 ADP + 869 GDP + 19 tRNA(Ala) + 20 tRNA(Arg) + 19 tRNA(Asn) + 24 tRNA(Asp) + 3 tRNA(Cys) + 10 tRNA(Gln) + 31 tRNA(Glu) + 45 tRNA(Gly) + 9 tRNA(His) + 23 tRNA(Ile) + 45 tRNA(Leu) + 37 tRNA(Lys) + 6 tRNA(Met) + 17 tRNA(Phe) + 17 tRNA(Pro) + 19 tRNA(Ser) + 26 tRNA(Thr) + 5 tRNA(Trp) + 18 tRNA(Tyr) + 41 tRNA(Val) + YNL220W_peptide | cytoplasm | - | - | -
r_YNL229C_peptide_translation | 1422 H2O + 711 ATP + 711 GTP + 25 Ala-tRNA(Ala) + 19 Arg-tRNA(Arg) + 46 Asn-tRNA(Asn) + 15 Asp-tRNA(Asp) + 18 Gln-tRNA(Gln) + 21 Glu-tRNA(Glu) + 19 Gly-tRNA(Gly) + 11 His-tRNA(His) + 18 Ile-tRNA(Ile) + 26 Leu-tRNA(Leu) + 11 Lys-tRNA(Lys) + 11 Met-tRNA(Met) + 19 Phe-tRNA(Phe) + 12 Pro-tRNA(Pro) + 27 Ser-tRNA(Ser) + 16 Thr-tRNA(Thr) + 6 Trp-tRNA(Trp) + 11 Tyr-tRNA(Tyr) + 24 Val-tRNA(Val) -> 1422 H+ + 1422 phosphate + 711 ADP + 711 GDP + 25 tRNA(Ala) + 19 tRNA(Arg) + 46 tRNA(Asn) + 15 tRNA(Asp) + 18 tRNA(Gln) + 21 tRNA(Glu) + 19 tRNA(Gly) + 11 tRNA(His) + 18 tRNA(Ile) + 26 tRNA(Leu) + 11 tRNA(Lys) + 11 tRNA(Met) + 19 tRNA(Phe) + 12 tRNA(Pro) + 27 tRNA(Ser) + 16 tRNA(Thr) + 6 tRNA(Trp) + 11 tRNA(Tyr) + 24 tRNA(Val) + YNL229C_peptide | cytoplasm | - | - | -
r_YNL241C_peptide_translation | 2026 H2O + 1013 ATP + 1013 GTP + 29 Ala-tRNA(Ala) + 25 Arg-tRNA(Arg) + 21 Asn-tRNA(Asn) + 37 Asp-tRNA(Asp) + Cys-tRNA(Cys) + 15 Gln-tRNA(Gln) + 38 Glu-tRNA(Glu) + 32 Gly-tRNA(Gly) + 10 His-tRNA(His) + 27 Ile-tRNA(Ile) + 45 Leu-tRNA(Leu) + 43 Lys-tRNA(Lys) + 12 Met-tRNA(Met) + 27 Phe-tRNA(Phe) + 29 Pro-tRNA(Pro) + 30 Ser-tRNA(Ser) + 22 Thr-tRNA(Thr) + 5 Trp-tRNA(Trp) + 21 Tyr-tRNA(Tyr) + 37 Val-tRNA(Val) -> 2026 H+ + 2026 phosphate + 1013 ADP + 1013 GDP + 29 tRNA(Ala) + 25 tRNA(Arg) + 21 tRNA(Asn) + 37 tRNA(Asp) + tRNA(Cys) + 15 tRNA(Gln) + 38 tRNA(Glu) + 32 tRNA(Gly) + 10 tRNA(His) + 27 tRNA(Ile) + 45 tRNA(Leu) + 43 tRNA(Lys) + 12 tRNA(Met) + 27 tRNA(Phe) + 29 tRNA(Pro) + 30 tRNA(Ser) + 22 tRNA(Thr) + 5 tRNA(Trp) + 21 tRNA(Tyr) + 37 tRNA(Val) + YNL241C_peptide | cytoplasm | - | - | -
r_YNL247W_peptide_translation | 3074 H2O + 1537 ATP + 1537 GTP + 49 Ala-tRNA(Ala) + 24 Arg-tRNA(Arg) + 50 Asn-tRNA(Asn) + 53 Asp-tRNA(Asp) + 6 Cys-tRNA(Cys) + 37 Gln-tRNA(Gln) + 53 Glu-tRNA(Glu) + 34 Gly-tRNA(Gly) + 16 His-tRNA(His) + 51 Ile-tRNA(Ile) + 66 Leu-tRNA(Leu) + 77 Lys-tRNA(Lys) + 13 Met-tRNA(Met) + 38 Phe-tRNA(Phe) + 30 Pro-tRNA(Pro) + 54 Ser-tRNA(Ser) + 43 Thr-tRNA(Thr) + 14 Trp-tRNA(Trp) + 21 Tyr-tRNA(Tyr) + 39 Val-tRNA(Val) -> 3074 H+ + 3074 phosphate + 1537 ADP + 1537 GDP + 49 tRNA(Ala) + 24 tRNA(Arg) + 50 tRNA(Asn) + 53 tRNA(Asp) + 6 tRNA(Cys) + 37 tRNA(Gln) + 53 tRNA(Glu) + 34 tRNA(Gly) + 16 tRNA(His) + 51 tRNA(Ile) + 66 tRNA(Leu) + 77 tRNA(Lys) + 13 tRNA(Met) + 38 tRNA(Phe) + 30 tRNA(Pro) + 54 tRNA(Ser) + 43 tRNA(Thr) + 14 tRNA(Trp) + 21 tRNA(Tyr) + 39 tRNA(Val) + YNL247W_peptide | cytoplasm | - | - | -
r_YNL256W_peptide_translation | 3302 H2O + 1651 ATP + 1651 GTP + 39 Ala-tRNA(Ala) + 35 Arg-tRNA(Arg) + 44 Asn-tRNA(Asn) + 52 Asp-tRNA(Asp) + 12 Cys-tRNA(Cys) + 31 Gln-tRNA(Gln) + 55 Glu-tRNA(Glu) + 38 Gly-tRNA(Gly) + 21 His-tRNA(His) + 71 Ile-tRNA(Ile) + 76 Leu-tRNA(Leu) + 60 Lys-tRNA(Lys) + 20 Met-tRNA(Met) + 36 Phe-tRNA(Phe) + 38 Pro-tRNA(Pro) + 67 Ser-tRNA(Ser) + 41 Thr-tRNA(Thr) + 7 Trp-tRNA(Trp) + 20 Tyr-tRNA(Tyr) + 62 Val-tRNA(Val) -> 3302 H+ + 3302 phosphate + 1651 ADP + 1651 GDP + 39 tRNA(Ala) + 35 tRNA(Arg) + 44 tRNA(Asn) + 52 tRNA(Asp) + 12 tRNA(Cys) + 31 tRNA(Gln) + 55 tRNA(Glu) + 38 tRNA(Gly) + 21 tRNA(His) + 71 tRNA(Ile) + 76 tRNA(Leu) + 60 tRNA(Lys) + 20 tRNA(Met) + 36 tRNA(Phe) + 38 tRNA(Pro) + 67 tRNA(Ser) + 41 tRNA(Thr) + 7 tRNA(Trp) + 20 tRNA(Tyr) + 62 tRNA(Val) + YNL256W_peptide | cytoplasm | - | - | -
r_YNL267W_peptide_translation | 4270 H2O + 2135 ATP + 2135 GTP + 71 Ala-tRNA(Ala) + 53 Arg-tRNA(Arg) + 75 Asn-tRNA(Asn) + 69 Asp-tRNA(Asp) + 8 Cys-tRNA(Cys) + 47 Gln-tRNA(Gln) + 74 Glu-tRNA(Glu) + 48 Gly-tRNA(Gly) + 22 His-tRNA(His) + 60 Ile-tRNA(Ile) + 109 Leu-tRNA(Leu) + 78 Lys-tRNA(Lys) + 28 Met-tRNA(Met) + 44 Phe-tRNA(Phe) + 32 Pro-tRNA(Pro) + 107 Ser-tRNA(Ser) + 60 Thr-tRNA(Thr) + 5 Trp-tRNA(Trp) + 27 Tyr-tRNA(Tyr) + 50 Val-tRNA(Val) -> 4270 H+ + 4270 phosphate + 2135 ADP + 2135 GDP + 71 tRNA(Ala) + 53 tRNA(Arg) + 75 tRNA(Asn) + 69 tRNA(Asp) + 8 tRNA(Cys) + 47 tRNA(Gln) + 74 tRNA(Glu) + 48 tRNA(Gly) + 22 tRNA(His) + 60 tRNA(Ile) + 109 tRNA(Leu) + 78 tRNA(Lys) + 28 tRNA(Met) + 44 tRNA(Phe) + 32 tRNA(Pro) + 107 tRNA(Ser) + 60 tRNA(Thr) + 5 tRNA(Trp) + 27 tRNA(Tyr) + 50 tRNA(Val) + YNL267W_peptide | cytoplasm | - | - | -
r_YNL268W_peptide_translation | 2450 H2O + 1225 ATP + 1225 GTP + 54 Ala-tRNA(Ala) + 21 Arg-tRNA(Arg) + 30 Asn-tRNA(Asn) + 20 Asp-tRNA(Asp) + 6 Cys-tRNA(Cys) + 19 Gln-tRNA(Gln) + 29 Glu-tRNA(Glu) + 45 Gly-tRNA(Gly) + 9 His-tRNA(His) + 61 Ile-tRNA(Ile) + 46 Leu-tRNA(Leu) + 26 Lys-tRNA(Lys) + 13 Met-tRNA(Met) + 40 Phe-tRNA(Phe) + 23 Pro-tRNA(Pro) + 45 Ser-tRNA(Ser) + 31 Thr-tRNA(Thr) + 16 Trp-tRNA(Trp) + 27 Tyr-tRNA(Tyr) + 51 Val-tRNA(Val) -> 2450 H+ + 2450 phosphate + 1225 ADP + 1225 GDP + 54 tRNA(Ala) + 21 tRNA(Arg) + 30 tRNA(Asn) + 20 tRNA(Asp) + 6 tRNA(Cys) + 19 tRNA(Gln) + 29 tRNA(Glu) + 45 tRNA(Gly) + 9 tRNA(His) + 61 tRNA(Ile) + 46 tRNA(Leu) + 26 tRNA(Lys) + 13 tRNA(Met) + 40 tRNA(Phe) + 23 tRNA(Pro) + 45 tRNA(Ser) + 31 tRNA(Thr) + 16 tRNA(Trp) + 27 tRNA(Tyr) + 51 tRNA(Val) + YNL268W_peptide | cytoplasm | - | - | -
r_YNL270C_peptide_translation | 2298 H2O + 1149 ATP + 1149 GTP + 43 Ala-tRNA(Ala) + 24 Arg-tRNA(Arg) + 18 Asn-tRNA(Asn) + 18 Asp-tRNA(Asp) + 7 Cys-tRNA(Cys) + 18 Gln-tRNA(Gln) + 28 Glu-tRNA(Glu) + 44 Gly-tRNA(Gly) + 3 His-tRNA(His) + 54 Ile-tRNA(Ile) + 54 Leu-tRNA(Leu) + 24 Lys-tRNA(Lys) + 13 Met-tRNA(Met) + 45 Phe-tRNA(Phe) + 24 Pro-tRNA(Pro) + 51 Ser-tRNA(Ser) + 26 Thr-tRNA(Thr) + 16 Trp-tRNA(Trp) + 20 Tyr-tRNA(Tyr) + 44 Val-tRNA(Val) -> 2298 H+ + 2298 phosphate + 1149 ADP + 1149 GDP + 43 tRNA(Ala) + 24 tRNA(Arg) + 18 tRNA(Asn) + 18 tRNA(Asp) + 7 tRNA(Cys) + 18 tRNA(Gln) + 28 tRNA(Glu) + 44 tRNA(Gly) + 3 tRNA(His) + 54 tRNA(Ile) + 54 tRNA(Leu) + 24 tRNA(Lys) + 13 tRNA(Met) + 45 tRNA(Phe) + 24 tRNA(Pro) + 51 tRNA(Ser) + 26 tRNA(Thr) + 16 tRNA(Trp) + 20 tRNA(Tyr) + 44 tRNA(Val) + YNL270C_peptide | cytoplasm | - | - | -
r_YNL274C_peptide_translation | 1406 H2O + 703 ATP + 703 GTP + 21 Ala-tRNA(Ala) + 18 Arg-tRNA(Arg) + 18 Asn-tRNA(Asn) + 16 Asp-tRNA(Asp) + 4 Cys-tRNA(Cys) + 11 Gln-tRNA(Gln) + 32 Glu-tRNA(Glu) + 28 Gly-tRNA(Gly) + 11 His-tRNA(His) + 22 Ile-tRNA(Ile) + 33 Leu-tRNA(Leu) + 23 Lys-tRNA(Lys) + 7 Met-tRNA(Met) + 13 Phe-tRNA(Phe) + 18 Pro-tRNA(Pro) + 18 Ser-tRNA(Ser) + 18 Thr-tRNA(Thr) + 3 Trp-tRNA(Trp) + 5 Tyr-tRNA(Tyr) + 32 Val-tRNA(Val) -> 1406 H+ + 1406 phosphate + 703 ADP + 703 GDP + 21 tRNA(Ala) + 18 tRNA(Arg) + 18 tRNA(Asn) + 16 tRNA(Asp) + 4 tRNA(Cys) + 11 tRNA(Gln) + 32 tRNA(Glu) + 28 tRNA(Gly) + 11 tRNA(His) + 22 tRNA(Ile) + 33 tRNA(Leu) + 23 tRNA(Lys) + 7 tRNA(Met) + 13 tRNA(Phe) + 18 tRNA(Pro) + 18 tRNA(Ser) + 18 tRNA(Thr) + 3 tRNA(Trp) + 5 tRNA(Tyr) + 32 tRNA(Val) + YNL274C_peptide | cytoplasm | - | - | -
r_YNL275W_peptide_translation | 2310 H2O + 1155 ATP + 1155 GTP + 31 Ala-tRNA(Ala) + 23 Arg-tRNA(Arg) + 25 Asn-tRNA(Asn) + 26 Asp-tRNA(Asp) + 10 Cys-tRNA(Cys) + 18 Gln-tRNA(Gln) + 21 Glu-tRNA(Glu) + 32 Gly-tRNA(Gly) + 11 His-tRNA(His) + 44 Ile-tRNA(Ile) + 65 Leu-tRNA(Leu) + 26 Lys-tRNA(Lys) + 15 Met-tRNA(Met) + 52 Phe-tRNA(Phe) + 26 Pro-tRNA(Pro) + 48 Ser-tRNA(Ser) + 38 Thr-tRNA(Thr) + 6 Trp-tRNA(Trp) + 19 Tyr-tRNA(Tyr) + 41 Val-tRNA(Val) -> 2310 H+ + 2310 phosphate + 1155 ADP + 1155 GDP + 31 tRNA(Ala) + 23 tRNA(Arg) + 25 tRNA(Asn) + 26 tRNA(Asp) + 10 tRNA(Cys) + 18 tRNA(Gln) + 21 tRNA(Glu) + 32 tRNA(Gly) + 11 tRNA(His) + 44 tRNA(Ile) + 65 tRNA(Leu) + 26 tRNA(Lys) + 15 tRNA(Met) + 52 tRNA(Phe) + 26 tRNA(Pro) + 48 tRNA(Ser) + 38 tRNA(Thr) + 6 tRNA(Trp) + 19 tRNA(Tyr) + 41 tRNA(Val) + YNL275W_peptide | cytoplasm | - | - | -
r_YNL277W_peptide_translation | 1950 H2O + 975 ATP + 975 GTP + 37 Ala-tRNA(Ala) + 21 Arg-tRNA(Arg) + 20 Asn-tRNA(Asn) + 25 Asp-tRNA(Asp) + 7 Cys-tRNA(Cys) + 23 Gln-tRNA(Gln) + 32 Glu-tRNA(Glu) + 32 Gly-tRNA(Gly) + 9 His-tRNA(His) + 32 Ile-tRNA(Ile) + 41 Leu-tRNA(Leu) + 25 Lys-tRNA(Lys) + 9 Met-tRNA(Met) + 17 Phe-tRNA(Phe) + 19 Pro-tRNA(Pro) + 51 Ser-tRNA(Ser) + 32 Thr-tRNA(Thr) + 8 Trp-tRNA(Trp) + 16 Tyr-tRNA(Tyr) + 31 Val-tRNA(Val) -> 1950 H+ + 1950 phosphate + 975 ADP + 975 GDP + 37 tRNA(Ala) + 21 tRNA(Arg) + 20 tRNA(Asn) + 25 tRNA(Asp) + 7 tRNA(Cys) + 23 tRNA(Gln) + 32 tRNA(Glu) + 32 tRNA(Gly) + 9 tRNA(His) + 32 tRNA(Ile) + 41 tRNA(Leu) + 25 tRNA(Lys) + 9 tRNA(Met) + 17 tRNA(Phe) + 19 tRNA(Pro) + 51 tRNA(Ser) + 32 tRNA(Thr) + 8 tRNA(Trp) + 16 tRNA(Tyr) + 31 tRNA(Val) + YNL277W_peptide | cytoplasm | - | - | -
r_YNL280C_peptide_translation | 1758 H2O + 879 ATP + 879 GTP + 16 Ala-tRNA(Ala) + 18 Arg-tRNA(Arg) + 20 Asn-tRNA(Asn) + 15 Asp-tRNA(Asp) + 7 Cys-tRNA(Cys) + 14 Gln-tRNA(Gln) + 19 Glu-tRNA(Glu) + 37 Gly-tRNA(Gly) + 9 His-tRNA(His) + 36 Ile-tRNA(Ile) + 65 Leu-tRNA(Leu) + 25 Lys-tRNA(Lys) + 11 Met-tRNA(Met) + 28 Phe-tRNA(Phe) + 15 Pro-tRNA(Pro) + 23 Ser-tRNA(Ser) + 19 Thr-tRNA(Thr) + 13 Trp-tRNA(Trp) + 25 Tyr-tRNA(Tyr) + 24 Val-tRNA(Val) -> 1758 H+ + 1758 phosphate + 879 ADP + 879 GDP + 16 tRNA(Ala) + 18 tRNA(Arg) + 20 tRNA(Asn) + 15 tRNA(Asp) + 7 tRNA(Cys) + 14 tRNA(Gln) + 19 tRNA(Glu) + 37 tRNA(Gly) + 9 tRNA(His) + 36 tRNA(Ile) + 65 tRNA(Leu) + 25 tRNA(Lys) + 11 tRNA(Met) + 28 tRNA(Phe) + 15 tRNA(Pro) + 23 tRNA(Ser) + 19 tRNA(Thr) + 13 tRNA(Trp) + 25 tRNA(Tyr) + 24 tRNA(Val) + YNL280C_peptide | cytoplasm | - | - | -
r_YNL292W_peptide_translation | 1618 H2O + 809 ATP + 809 GTP + 25 Ala-tRNA(Ala) + 15 Arg-tRNA(Arg) + 14 Asn-tRNA(Asn) + 22 Asp-tRNA(Asp) + 2 Cys-tRNA(Cys) + 20 Gln-tRNA(Gln) + 41 Glu-tRNA(Glu) + 23 Gly-tRNA(Gly) + 8 His-tRNA(His) + 19 Ile-tRNA(Ile) + 36 Leu-tRNA(Leu) + 44 Lys-tRNA(Lys) + 8 Met-tRNA(Met) + 12 Phe-tRNA(Phe) + 15 Pro-tRNA(Pro) + 31 Ser-tRNA(Ser) + 24 Thr-tRNA(Thr) + 2 Trp-tRNA(Trp) + 12 Tyr-tRNA(Tyr) + 31 Val-tRNA(Val) -> 1618 H+ + 1618 phosphate + 809 ADP + 809 GDP + 25 tRNA(Ala) + 15 tRNA(Arg) + 14 tRNA(Asn) + 22 tRNA(Asp) + 2 tRNA(Cys) + 20 tRNA(Gln) + 41 tRNA(Glu) + 23 tRNA(Gly) + 8 tRNA(His) + 19 tRNA(Ile) + 36 tRNA(Leu) + 44 tRNA(Lys) + 8 tRNA(Met) + 12 tRNA(Phe) + 15 tRNA(Pro) + 31 tRNA(Ser) + 24 tRNA(Thr) + 2 tRNA(Trp) + 12 tRNA(Tyr) + 31 tRNA(Val) + YNL292W_peptide | cytoplasm | - | - | -
r_YNL315C_peptide_translation | 1278 H2O + 639 ATP + 639 GTP + 15 Ala-tRNA(Ala) + 15 Arg-tRNA(Arg) + 18 Asn-tRNA(Asn) + 14 Asp-tRNA(Asp) + 2 Cys-tRNA(Cys) + 23 Gln-tRNA(Gln) + 24 Glu-tRNA(Glu) + 11 Gly-tRNA(Gly) + 9 His-tRNA(His) + 13 Ile-tRNA(Ile) + 31 Leu-tRNA(Leu) + 29 Lys-tRNA(Lys) + 12 Met-tRNA(Met) + 16 Phe-tRNA(Phe) + 18 Pro-tRNA(Pro) + 22 Ser-tRNA(Ser) + 16 Thr-tRNA(Thr) + 4 Trp-tRNA(Trp) + 7 Tyr-tRNA(Tyr) + 20 Val-tRNA(Val) -> 1278 H+ + 1278 phosphate + 639 ADP + 639 GDP + 15 tRNA(Ala) + 15 tRNA(Arg) + 18 tRNA(Asn) + 14 tRNA(Asp) + 2 tRNA(Cys) + 23 tRNA(Gln) + 24 tRNA(Glu) + 11 tRNA(Gly) + 9 tRNA(His) + 13 tRNA(Ile) + 31 tRNA(Leu) + 29 tRNA(Lys) + 12 tRNA(Met) + 16 tRNA(Phe) + 18 tRNA(Pro) + 22 tRNA(Ser) + 16 tRNA(Thr) + 4 tRNA(Trp) + 7 tRNA(Tyr) + 20 tRNA(Val) + YNL315C_peptide | cytoplasm | - | - | -
r_YNL316C_peptide_translation | 1342 H2O + 671 ATP + 671 GTP + 18 Ala-tRNA(Ala) + 17 Arg-tRNA(Arg) + 21 Asn-tRNA(Asn) + 20 Asp-tRNA(Asp) + 8 Cys-tRNA(Cys) + 16 Gln-tRNA(Gln) + 21 Glu-tRNA(Glu) + 11 Gly-tRNA(Gly) + 11 His-tRNA(His) + 24 Ile-tRNA(Ile) + 33 Leu-tRNA(Leu) + 16 Lys-tRNA(Lys) + 5 Met-tRNA(Met) + 14 Phe-tRNA(Phe) + 16 Pro-tRNA(Pro) + 28 Ser-tRNA(Ser) + 21 Thr-tRNA(Thr) + 4 Trp-tRNA(Trp) + 13 Tyr-tRNA(Tyr) + 18 Val-tRNA(Val) -> 1342 H+ + 1342 phosphate + 671 ADP + 671 GDP + 18 tRNA(Ala) + 17 tRNA(Arg) + 21 tRNA(Asn) + 20 tRNA(Asp) + 8 tRNA(Cys) + 16 tRNA(Gln) + 21 tRNA(Glu) + 11 tRNA(Gly) + 11 tRNA(His) + 24 tRNA(Ile) + 33 tRNA(Leu) + 16 tRNA(Lys) + 5 tRNA(Met) + 14 tRNA(Phe) + 16 tRNA(Pro) + 28 tRNA(Ser) + 21 tRNA(Thr) + 4 tRNA(Trp) + 13 tRNA(Tyr) + 18 tRNA(Val) + YNL316C_peptide | cytoplasm | - | - | -
r_YNL318C_peptide_translation | 2166 H2O + 1083 ATP + 1083 GTP + 22 Ala-tRNA(Ala) + 14 Arg-tRNA(Arg) + 29 Asn-tRNA(Asn) + 17 Asp-tRNA(Asp) + 10 Cys-tRNA(Cys) + 14 Gln-tRNA(Gln) + 23 Glu-tRNA(Glu) + 43 Gly-tRNA(Gly) + 7 His-tRNA(His) + 68 Ile-tRNA(Ile) + 54 Leu-tRNA(Leu) + 27 Lys-tRNA(Lys) + 19 Met-tRNA(Met) + 37 Phe-tRNA(Phe) + 17 Pro-tRNA(Pro) + 36 Ser-tRNA(Ser) + 37 Thr-tRNA(Thr) + 11 Trp-tRNA(Trp) + 24 Tyr-tRNA(Tyr) + 32 Val-tRNA(Val) -> 2166 H+ + 2166 phosphate + 1083 ADP + 1083 GDP + 22 tRNA(Ala) + 14 tRNA(Arg) + 29 tRNA(Asn) + 17 tRNA(Asp) + 10 tRNA(Cys) + 14 tRNA(Gln) + 23 tRNA(Glu) + 43 tRNA(Gly) + 7 tRNA(His) + 68 tRNA(Ile) + 54 tRNA(Leu) + 27 tRNA(Lys) + 19 tRNA(Met) + 37 tRNA(Phe) + 17 tRNA(Pro) + 36 tRNA(Ser) + 37 tRNA(Thr) + 11 tRNA(Trp) + 24 tRNA(Tyr) + 32 tRNA(Val) + YNL318C_peptide | cytoplasm | - | - | -
r_YNL325C_peptide_translation | 3522 H2O + 1761 ATP + 1761 GTP + 35 Ala-tRNA(Ala) + 40 Arg-tRNA(Arg) + 54 Asn-tRNA(Asn) + 69 Asp-tRNA(Asp) + 11 Cys-tRNA(Cys) + 28 Gln-tRNA(Gln) + 53 Glu-tRNA(Glu) + 46 Gly-tRNA(Gly) + 24 His-tRNA(His) + 72 Ile-tRNA(Ile) + 76 Leu-tRNA(Leu) + 56 Lys-tRNA(Lys) + 21 Met-tRNA(Met) + 45 Phe-tRNA(Phe) + 28 Pro-tRNA(Pro) + 59 Ser-tRNA(Ser) + 61 Thr-tRNA(Thr) + 14 Trp-tRNA(Trp) + 45 Tyr-tRNA(Tyr) + 43 Val-tRNA(Val) -> 3522 H+ + 3522 phosphate + 1761 ADP + 1761 GDP + 35 tRNA(Ala) + 40 tRNA(Arg) + 54 tRNA(Asn) + 69 tRNA(Asp) + 11 tRNA(Cys) + 28 tRNA(Gln) + 53 tRNA(Glu) + 46 tRNA(Gly) + 24 tRNA(His) + 72 tRNA(Ile) + 76 tRNA(Leu) + 56 tRNA(Lys) + 21 tRNA(Met) + 45 tRNA(Phe) + 28 tRNA(Pro) + 59 tRNA(Ser) + 61 tRNA(Thr) + 14 tRNA(Trp) + 45 tRNA(Tyr) + 43 tRNA(Val) + YNL325C_peptide | cytoplasm | - | - | -
r_YNL331C_peptide_translation | 1510 H2O + 755 ATP + 755 GTP + 28 Ala-tRNA(Ala) + 17 Arg-tRNA(Arg) + 13 Asn-tRNA(Asn) + 19 Asp-tRNA(Asp) + 2 Cys-tRNA(Cys) + 11 Gln-tRNA(Gln) + 28 Glu-tRNA(Glu) + 32 Gly-tRNA(Gly) + 8 His-tRNA(His) + 27 Ile-tRNA(Ile) + 31 Leu-tRNA(Leu) + 27 Lys-tRNA(Lys) + 12 Met-tRNA(Met) + 14 Phe-tRNA(Phe) + 16 Pro-tRNA(Pro) + 29 Ser-tRNA(Ser) + 18 Thr-tRNA(Thr) + 9 Trp-tRNA(Trp) + 13 Tyr-tRNA(Tyr) + 23 Val-tRNA(Val) -> 1510 H+ + 1510 phosphate + 755 ADP + 755 GDP + 28 tRNA(Ala) + 17 tRNA(Arg) + 13 tRNA(Asn) + 19 tRNA(Asp) + 2 tRNA(Cys) + 11 tRNA(Gln) + 28 tRNA(Glu) + 32 tRNA(Gly) + 8 tRNA(His) + 27 tRNA(Ile) + 31 tRNA(Leu) + 27 tRNA(Lys) + 12 tRNA(Met) + 14 tRNA(Phe) + 16 tRNA(Pro) + 29 tRNA(Ser) + 18 tRNA(Thr) + 9 tRNA(Trp) + 13 tRNA(Tyr) + 23 tRNA(Val) + YNL331C_peptide | cytoplasm | - | - | -
r_YNL333W_peptide_translation | 1198 H2O + 599 ATP + 599 GTP + 34 Ala-tRNA(Ala) + 11 Arg-tRNA(Arg) + 7 Asn-tRNA(Asn) + 15 Asp-tRNA(Asp) + 5 Cys-tRNA(Cys) + 10 Gln-tRNA(Gln) + 26 Glu-tRNA(Glu) + 26 Gly-tRNA(Gly) + 6 His-tRNA(His) + 23 Ile-tRNA(Ile) + 23 Leu-tRNA(Leu) + 22 Lys-tRNA(Lys) + 13 Met-tRNA(Met) + 8 Phe-tRNA(Phe) + 11 Pro-tRNA(Pro) + 16 Ser-tRNA(Ser) + 14 Thr-tRNA(Thr) + 2 Trp-tRNA(Trp) + 3 Tyr-tRNA(Tyr) + 24 Val-tRNA(Val) -> 1198 H+ + 1198 phosphate + 599 ADP + 599 GDP + 34 tRNA(Ala) + 11 tRNA(Arg) + 7 tRNA(Asn) + 15 tRNA(Asp) + 5 tRNA(Cys) + 10 tRNA(Gln) + 26 tRNA(Glu) + 26 tRNA(Gly) + 6 tRNA(His) + 23 tRNA(Ile) + 23 tRNA(Leu) + 22 tRNA(Lys) + 13 tRNA(Met) + 8 tRNA(Phe) + 11 tRNA(Pro) + 16 tRNA(Ser) + 14 tRNA(Thr) + 2 tRNA(Trp) + 3 tRNA(Tyr) + 24 tRNA(Val) + YNL333W_peptide | cytoplasm | - | - | -
r_YNL334C_peptide_translation | 894 H2O + 447 ATP + 447 GTP + 16 Ala-tRNA(Ala) + 9 Arg-tRNA(Arg) + 13 Asn-tRNA(Asn) + 12 Asp-tRNA(Asp) + 5 Cys-tRNA(Cys) + 10 Gln-tRNA(Gln) + 15 Glu-tRNA(Glu) + 11 Gly-tRNA(Gly) + 7 His-tRNA(His) + 16 Ile-tRNA(Ile) + 19 Leu-tRNA(Leu) + 17 Lys-tRNA(Lys) + 5 Met-tRNA(Met) + 13 Phe-tRNA(Phe) + 7 Pro-tRNA(Pro) + 11 Ser-tRNA(Ser) + 10 Thr-tRNA(Thr) + 2 Trp-tRNA(Trp) + 6 Tyr-tRNA(Tyr) + 19 Val-tRNA(Val) -> 894 H+ + 894 phosphate + 447 ADP + 447 GDP + 16 tRNA(Ala) + 9 tRNA(Arg) + 13 tRNA(Asn) + 12 tRNA(Asp) + 5 tRNA(Cys) + 10 tRNA(Gln) + 15 tRNA(Glu) + 11 tRNA(Gly) + 7 tRNA(His) + 16 tRNA(Ile) + 19 tRNA(Leu) + 17 tRNA(Lys) + 5 tRNA(Met) + 13 tRNA(Phe) + 7 tRNA(Pro) + 11 tRNA(Ser) + 10 tRNA(Thr) + 2 tRNA(Trp) + 6 tRNA(Tyr) + 19 tRNA(Val) + YNL334C_peptide | cytoplasm | - | - | -
r_YNL335W_peptide_translation | 906 H2O + 453 ATP + 453 GTP + 18 Ala-tRNA(Ala) + 13 Arg-tRNA(Arg) + 12 Asn-tRNA(Asn) + 14 Asp-tRNA(Asp) + 3 Cys-tRNA(Cys) + 8 Gln-tRNA(Gln) + 11 Glu-tRNA(Glu) + 12 Gly-tRNA(Gly) + 6 His-tRNA(His) + 14 Ile-tRNA(Ile) + 19 Leu-tRNA(Leu) + 7 Lys-tRNA(Lys) + 4 Met-tRNA(Met) + 9 Phe-tRNA(Phe) + 11 Pro-tRNA(Pro) + 13 Ser-tRNA(Ser) + 20 Thr-tRNA(Thr) + 3 Trp-tRNA(Trp) + 9 Tyr-tRNA(Tyr) + 20 Val-tRNA(Val) -> 906 H+ + 906 phosphate + 453 ADP + 453 GDP + 18 tRNA(Ala) + 13 tRNA(Arg) + 12 tRNA(Asn) + 14 tRNA(Asp) + 3 tRNA(Cys) + 8 tRNA(Gln) + 11 tRNA(Glu) + 12 tRNA(Gly) + 6 tRNA(His) + 14 tRNA(Ile) + 19 tRNA(Leu) + 7 tRNA(Lys) + 4 tRNA(Met) + 9 tRNA(Phe) + 11 tRNA(Pro) + 13 tRNA(Ser) + 20 tRNA(Thr) + 3 tRNA(Trp) + 9 tRNA(Tyr) + 20 tRNA(Val) + YNL335W_peptide | cytoplasm | - | - | -
r_YNR001C_peptide_translation | 1922 H2O + 961 ATP + 961 GTP + 41 Ala-tRNA(Ala) + 21 Arg-tRNA(Arg) + 13 Asn-tRNA(Asn) + 19 Asp-tRNA(Asp) + Cys-tRNA(Cys) + 15 Gln-tRNA(Gln) + 39 Glu-tRNA(Glu) + 35 Gly-tRNA(Gly) + 13 His-tRNA(His) + 25 Ile-tRNA(Ile) + 57 Leu-tRNA(Leu) + 39 Lys-tRNA(Lys) + 6 Met-tRNA(Met) + 18 Phe-tRNA(Phe) + 23 Pro-tRNA(Pro) + 36 Ser-tRNA(Ser) + 26 Thr-tRNA(Thr) + 6 Trp-tRNA(Trp) + 20 Tyr-tRNA(Tyr) + 27 Val-tRNA(Val) -> 1922 H+ + 1922 phosphate + 961 ADP + 961 GDP + 41 tRNA(Ala) + 21 tRNA(Arg) + 13 tRNA(Asn) + 19 tRNA(Asp) + tRNA(Cys) + 15 tRNA(Gln) + 39 tRNA(Glu) + 35 tRNA(Gly) + 13 tRNA(His) + 25 tRNA(Ile) + 57 tRNA(Leu) + 39 tRNA(Lys) + 6 tRNA(Met) + 18 tRNA(Phe) + 23 tRNA(Pro) + 36 tRNA(Ser) + 26 tRNA(Thr) + 6 tRNA(Trp) + 20 tRNA(Tyr) + 27 tRNA(Val) + YNR001C_peptide | cytoplasm | - | - | -
r_YNR008W_peptide_translation | 2650 H2O + 1325 ATP + 1325 GTP + 34 Ala-tRNA(Ala) + 37 Arg-tRNA(Arg) + 41 Asn-tRNA(Asn) + 44 Asp-tRNA(Asp) + 5 Cys-tRNA(Cys) + 22 Gln-tRNA(Gln) + 41 Glu-tRNA(Glu) + 54 Gly-tRNA(Gly) + 22 His-tRNA(His) + 37 Ile-tRNA(Ile) + 55 Leu-tRNA(Leu) + 39 Lys-tRNA(Lys) + 23 Met-tRNA(Met) + 31 Phe-tRNA(Phe) + 27 Pro-tRNA(Pro) + 51 Ser-tRNA(Ser) + 23 Thr-tRNA(Thr) + 16 Trp-tRNA(Trp) + 24 Tyr-tRNA(Tyr) + 36 Val-tRNA(Val) -> 2650 H+ + 2650 phosphate + 1325 ADP + 1325 GDP + 34 tRNA(Ala) + 37 tRNA(Arg) + 41 tRNA(Asn) + 44 tRNA(Asp) + 5 tRNA(Cys) + 22 tRNA(Gln) + 41 tRNA(Glu) + 54 tRNA(Gly) + 22 tRNA(His) + 37 tRNA(Ile) + 55 tRNA(Leu) + 39 tRNA(Lys) + 23 tRNA(Met) + 31 tRNA(Phe) + 27 tRNA(Pro) + 51 tRNA(Ser) + 23 tRNA(Thr) + 16 tRNA(Trp) + 24 tRNA(Tyr) + 36 tRNA(Val) + YNR008W_peptide | cytoplasm | - | - | -
r_YNR012W_peptide_translation | 2010 H2O + 1005 ATP + 1005 GTP + 32 Ala-tRNA(Ala) + 24 Arg-tRNA(Arg) + 32 Asn-tRNA(Asn) + 35 Asp-tRNA(Asp) + 8 Cys-tRNA(Cys) + 13 Gln-tRNA(Gln) + 22 Glu-tRNA(Glu) + 25 Gly-tRNA(Gly) + 12 His-tRNA(His) + 51 Ile-tRNA(Ile) + 48 Leu-tRNA(Leu) + 34 Lys-tRNA(Lys) + 13 Met-tRNA(Met) + 20 Phe-tRNA(Phe) + 22 Pro-tRNA(Pro) + 35 Ser-tRNA(Ser) + 22 Thr-tRNA(Thr) + 5 Trp-tRNA(Trp) + 14 Tyr-tRNA(Tyr) + 35 Val-tRNA(Val) -> 2010 H+ + 2010 phosphate + 1005 ADP + 1005 GDP + 32 tRNA(Ala) + 24 tRNA(Arg) + 32 tRNA(Asn) + 35 tRNA(Asp) + 8 tRNA(Cys) + 13 tRNA(Gln) + 22 tRNA(Glu) + 25 tRNA(Gly) + 12 tRNA(His) + 51 tRNA(Ile) + 48 tRNA(Leu) + 34 tRNA(Lys) + 13 tRNA(Met) + 20 tRNA(Phe) + 22 tRNA(Pro) + 35 tRNA(Ser) + 22 tRNA(Thr) + 5 tRNA(Trp) + 14 tRNA(Tyr) + 35 tRNA(Val) + YNR012W_peptide | cytoplasm | - | - | -
r_YNR013C_peptide_translation | 3582 H2O + 1791 ATP + 1791 GTP + 56 Ala-tRNA(Ala) + 25 Arg-tRNA(Arg) + 55 Asn-tRNA(Asn) + 35 Asp-tRNA(Asp) + 10 Cys-tRNA(Cys) + 41 Gln-tRNA(Gln) + 30 Glu-tRNA(Glu) + 37 Gly-tRNA(Gly) + 20 His-tRNA(His) + 76 Ile-tRNA(Ile) + 105 Leu-tRNA(Leu) + 43 Lys-tRNA(Lys) + 31 Met-tRNA(Met) + 47 Phe-tRNA(Phe) + 42 Pro-tRNA(Pro) + 97 Ser-tRNA(Ser) + 57 Thr-tRNA(Thr) + 13 Trp-tRNA(Trp) + 20 Tyr-tRNA(Tyr) + 55 Val-tRNA(Val) -> 3582 H+ + 3582 phosphate + 1791 ADP + 1791 GDP + 56 tRNA(Ala) + 25 tRNA(Arg) + 55 tRNA(Asn) + 35 tRNA(Asp) + 10 tRNA(Cys) + 41 tRNA(Gln) + 30 tRNA(Glu) + 37 tRNA(Gly) + 20 tRNA(His) + 76 tRNA(Ile) + 105 tRNA(Leu) + 43 tRNA(Lys) + 31 tRNA(Met) + 47 tRNA(Phe) + 42 tRNA(Pro) + 97 tRNA(Ser) + 57 tRNA(Thr) + 13 tRNA(Trp) + 20 tRNA(Tyr) + 55 tRNA(Val) + YNR013C_peptide | cytoplasm | - | - | -
r_YNR016C_peptide_translation | 8938 H2O + 4469 ATP + 4469 GTP + 157 Ala-tRNA(Ala) + 122 Arg-tRNA(Arg) + 102 Asn-tRNA(Asn) + 123 Asp-tRNA(Asp) + 12 Cys-tRNA(Cys) + 80 Gln-tRNA(Gln) + 173 Glu-tRNA(Glu) + 149 Gly-tRNA(Gly) + 53 His-tRNA(His) + 161 Ile-tRNA(Ile) + 199 Leu-tRNA(Leu) + 137 Lys-tRNA(Lys) + 51 Met-tRNA(Met) + 92 Phe-tRNA(Phe) + 105 Pro-tRNA(Pro) + 156 Ser-tRNA(Ser) + 113 Thr-tRNA(Thr) + 24 Trp-tRNA(Trp) + 68 Tyr-tRNA(Tyr) + 157 Val-tRNA(Val) -> 8938 H+ + 8938 phosphate + 4469 ADP + 4469 GDP + 157 tRNA(Ala) + 122 tRNA(Arg) + 102 tRNA(Asn) + 123 tRNA(Asp) + 12 tRNA(Cys) + 80 tRNA(Gln) + 173 tRNA(Glu) + 149 tRNA(Gly) + 53 tRNA(His) + 161 tRNA(Ile) + 199 tRNA(Leu) + 137 tRNA(Lys) + 51 tRNA(Met) + 92 tRNA(Phe) + 105 tRNA(Pro) + 156 tRNA(Ser) + 113 tRNA(Thr) + 24 tRNA(Trp) + 68 tRNA(Tyr) + 157 tRNA(Val) + YNR016C_peptide | cytoplasm | - | - | -
r_YNR019W_peptide_translation | 2574 H2O + 1287 ATP + 1287 GTP + 37 Ala-tRNA(Ala) + 22 Arg-tRNA(Arg) + 28 Asn-tRNA(Asn) + 29 Asp-tRNA(Asp) + 8 Cys-tRNA(Cys) + 16 Gln-tRNA(Gln) + 33 Glu-tRNA(Glu) + 31 Gly-tRNA(Gly) + 14 His-tRNA(His) + 45 Ile-tRNA(Ile) + 64 Leu-tRNA(Leu) + 41 Lys-tRNA(Lys) + 26 Met-tRNA(Met) + 50 Phe-tRNA(Phe) + 17 Pro-tRNA(Pro) + 51 Ser-tRNA(Ser) + 45 Thr-tRNA(Thr) + 16 Trp-tRNA(Trp) + 28 Tyr-tRNA(Tyr) + 42 Val-tRNA(Val) -> 2574 H+ + 2574 phosphate + 1287 ADP + 1287 GDP + 37 tRNA(Ala) + 22 tRNA(Arg) + 28 tRNA(Asn) + 29 tRNA(Asp) + 8 tRNA(Cys) + 16 tRNA(Gln) + 33 tRNA(Glu) + 31 tRNA(Gly) + 14 tRNA(His) + 45 tRNA(Ile) + 64 tRNA(Leu) + 41 tRNA(Lys) + 26 tRNA(Met) + 50 tRNA(Phe) + 17 tRNA(Pro) + 51 tRNA(Ser) + 45 tRNA(Thr) + 16 tRNA(Trp) + 28 tRNA(Tyr) + 42 tRNA(Val) + YNR019W_peptide | cytoplasm | - | - | -
r_YNR027W_peptide_translation | 1274 H2O + 637 ATP + 637 GTP + 16 Ala-tRNA(Ala) + 11 Arg-tRNA(Arg) + 11 Asn-tRNA(Asn) + 21 Asp-tRNA(Asp) + 6 Cys-tRNA(Cys) + 16 Gln-tRNA(Gln) + 14 Glu-tRNA(Glu) + 21 Gly-tRNA(Gly) + 6 His-tRNA(His) + 25 Ile-tRNA(Ile) + 38 Leu-tRNA(Leu) + 22 Lys-tRNA(Lys) + 5 Met-tRNA(Met) + 14 Phe-tRNA(Phe) + 9 Pro-tRNA(Pro) + 26 Ser-tRNA(Ser) + 18 Thr-tRNA(Thr) + 3 Trp-tRNA(Trp) + 11 Tyr-tRNA(Tyr) + 25 Val-tRNA(Val) -> 1274 H+ + 1274 phosphate + 637 ADP + 637 GDP + 16 tRNA(Ala) + 11 tRNA(Arg) + 11 tRNA(Asn) + 21 tRNA(Asp) + 6 tRNA(Cys) + 16 tRNA(Gln) + 14 tRNA(Glu) + 21 tRNA(Gly) + 6 tRNA(His) + 25 tRNA(Ile) + 38 tRNA(Leu) + 22 tRNA(Lys) + 5 tRNA(Met) + 14 tRNA(Phe) + 9 tRNA(Pro) + 26 tRNA(Ser) + 18 tRNA(Thr) + 3 tRNA(Trp) + 11 tRNA(Tyr) + 25 tRNA(Val) + YNR027W_peptide | cytoplasm | - | - | -
r_YNR030W_peptide_translation | 2210 H2O + 1105 ATP + 1105 GTP + 31 Ala-tRNA(Ala) + 13 Arg-tRNA(Arg) + 24 Asn-tRNA(Asn) + 21 Asp-tRNA(Asp) + 4 Cys-tRNA(Cys) + 13 Gln-tRNA(Gln) + 24 Glu-tRNA(Glu) + 27 Gly-tRNA(Gly) + 11 His-tRNA(His) + 47 Ile-tRNA(Ile) + 65 Leu-tRNA(Leu) + 30 Lys-tRNA(Lys) + 18 Met-tRNA(Met) + 45 Phe-tRNA(Phe) + 23 Pro-tRNA(Pro) + 38 Ser-tRNA(Ser) + 42 Thr-tRNA(Thr) + 10 Trp-tRNA(Trp) + 23 Tyr-tRNA(Tyr) + 43 Val-tRNA(Val) -> 2210 H+ + 2210 phosphate + 1105 ADP + 1105 GDP + 31 tRNA(Ala) + 13 tRNA(Arg) + 24 tRNA(Asn) + 21 tRNA(Asp) + 4 tRNA(Cys) + 13 tRNA(Gln) + 24 tRNA(Glu) + 27 tRNA(Gly) + 11 tRNA(His) + 47 tRNA(Ile) + 65 tRNA(Leu) + 30 tRNA(Lys) + 18 tRNA(Met) + 45 tRNA(Phe) + 23 tRNA(Pro) + 38 tRNA(Ser) + 42 tRNA(Thr) + 10 tRNA(Trp) + 23 tRNA(Tyr) + 43 tRNA(Val) + YNR030W_peptide | cytoplasm | - | - | -
r_YNR033W_peptide_translation | 3154 H2O + 1577 ATP + 1577 GTP + 32 Ala-tRNA(Ala) + 23 Arg-tRNA(Arg) + 40 Asn-tRNA(Asn) + 48 Asp-tRNA(Asp) + 16 Cys-tRNA(Cys) + 36 Gln-tRNA(Gln) + 49 Glu-tRNA(Glu) + 53 Gly-tRNA(Gly) + 17 His-tRNA(His) + 54 Ile-tRNA(Ile) + 76 Leu-tRNA(Leu) + 56 Lys-tRNA(Lys) + 20 Met-tRNA(Met) + 34 Phe-tRNA(Phe) + 37 Pro-tRNA(Pro) + 60 Ser-tRNA(Ser) + 46 Thr-tRNA(Thr) + 11 Trp-tRNA(Trp) + 28 Tyr-tRNA(Tyr) + 52 Val-tRNA(Val) -> 3154 H+ + 3154 phosphate + 1577 ADP + 1577 GDP + 32 tRNA(Ala) + 23 tRNA(Arg) + 40 tRNA(Asn) + 48 tRNA(Asp) + 16 tRNA(Cys) + 36 tRNA(Gln) + 49 tRNA(Glu) + 53 tRNA(Gly) + 17 tRNA(His) + 54 tRNA(Ile) + 76 tRNA(Leu) + 56 tRNA(Lys) + 20 tRNA(Met) + 34 tRNA(Phe) + 37 tRNA(Pro) + 60 tRNA(Ser) + 46 tRNA(Thr) + 11 tRNA(Trp) + 28 tRNA(Tyr) + 52 tRNA(Val) + YNR033W_peptide | cytoplasm | - | - | -
r_YNR041C_peptide_translation | 1494 H2O + 747 ATP + 747 GTP + 33 Ala-tRNA(Ala) + 21 Arg-tRNA(Arg) + 8 Asn-tRNA(Asn) + 10 Asp-tRNA(Asp) + 6 Cys-tRNA(Cys) + 8 Gln-tRNA(Gln) + 7 Glu-tRNA(Glu) + 35 Gly-tRNA(Gly) + His-tRNA(His) + 22 Ile-tRNA(Ile) + 48 Leu-tRNA(Leu) + 20 Lys-tRNA(Lys) + 16 Met-tRNA(Met) + 19 Phe-tRNA(Phe) + 19 Pro-tRNA(Pro) + 36 Ser-tRNA(Ser) + 17 Thr-tRNA(Thr) + 12 Trp-tRNA(Trp) + 15 Tyr-tRNA(Tyr) + 20 Val-tRNA(Val) -> 1494 H+ + 1494 phosphate + 747 ADP + 747 GDP + 33 tRNA(Ala) + 21 tRNA(Arg) + 8 tRNA(Asn) + 10 tRNA(Asp) + 6 tRNA(Cys) + 8 tRNA(Gln) + 7 tRNA(Glu) + 35 tRNA(Gly) + tRNA(His) + 22 tRNA(Ile) + 48 tRNA(Leu) + 20 tRNA(Lys) + 16 tRNA(Met) + 19 tRNA(Phe) + 19 tRNA(Pro) + 36 tRNA(Ser) + 17 tRNA(Thr) + 12 tRNA(Trp) + 15 tRNA(Tyr) + 20 tRNA(Val) + YNR041C_peptide | cytoplasm | - | - | -
r_YNR043W_peptide_translation | 1590 H2O + 795 ATP + 795 GTP + 37 Ala-tRNA(Ala) + 16 Arg-tRNA(Arg) + 16 Asn-tRNA(Asn) + 22 Asp-tRNA(Asp) + 5 Cys-tRNA(Cys) + 16 Gln-tRNA(Gln) + 27 Glu-tRNA(Glu) + 18 Gly-tRNA(Gly) + 7 His-tRNA(His) + 19 Ile-tRNA(Ile) + 34 Leu-tRNA(Leu) + 25 Lys-tRNA(Lys) + 11 Met-tRNA(Met) + 20 Phe-tRNA(Phe) + 15 Pro-tRNA(Pro) + 38 Ser-tRNA(Ser) + 31 Thr-tRNA(Thr) + 7 Trp-tRNA(Trp) + 10 Tyr-tRNA(Tyr) + 23 Val-tRNA(Val) -> 1590 H+ + 1590 phosphate + 795 ADP + 795 GDP + 37 tRNA(Ala) + 16 tRNA(Arg) + 16 tRNA(Asn) + 22 tRNA(Asp) + 5 tRNA(Cys) + 16 tRNA(Gln) + 27 tRNA(Glu) + 18 tRNA(Gly) + 7 tRNA(His) + 19 tRNA(Ile) + 34 tRNA(Leu) + 25 tRNA(Lys) + 11 tRNA(Met) + 20 tRNA(Phe) + 15 tRNA(Pro) + 38 tRNA(Ser) + 31 tRNA(Thr) + 7 tRNA(Trp) + 10 tRNA(Tyr) + 23 tRNA(Val) + YNR043W_peptide | cytoplasm | - | - | -
r_YNR050C_peptide_translation | 1790 H2O + 895 ATP + 895 GTP + 41 Ala-tRNA(Ala) + 15 Arg-tRNA(Arg) + 15 Asn-tRNA(Asn) + 36 Asp-tRNA(Asp) + 4 Cys-tRNA(Cys) + 6 Gln-tRNA(Gln) + 25 Glu-tRNA(Glu) + 32 Gly-tRNA(Gly) + 5 His-tRNA(His) + 28 Ile-tRNA(Ile) + 44 Leu-tRNA(Leu) + 34 Lys-tRNA(Lys) + 10 Met-tRNA(Met) + 14 Phe-tRNA(Phe) + 22 Pro-tRNA(Pro) + 31 Ser-tRNA(Ser) + 28 Thr-tRNA(Thr) + 6 Trp-tRNA(Trp) + 20 Tyr-tRNA(Tyr) + 31 Val-tRNA(Val) -> 1790 H+ + 1790 phosphate + 895 ADP + 895 GDP + 41 tRNA(Ala) + 15 tRNA(Arg) + 15 tRNA(Asn) + 36 tRNA(Asp) + 4 tRNA(Cys) + 6 tRNA(Gln) + 25 tRNA(Glu) + 32 tRNA(Gly) + 5 tRNA(His) + 28 tRNA(Ile) + 44 tRNA(Leu) + 34 tRNA(Lys) + 10 tRNA(Met) + 14 tRNA(Phe) + 22 tRNA(Pro) + 31 tRNA(Ser) + 28 tRNA(Thr) + 6 tRNA(Trp) + 20 tRNA(Tyr) + 31 tRNA(Val) + YNR050C_peptide | cytoplasm | - | - | -
r_YNR056C_peptide_translation | 2250 H2O + 1125 ATP + 1125 GTP + 29 Ala-tRNA(Ala) + 15 Arg-tRNA(Arg) + 22 Asn-tRNA(Asn) + 15 Asp-tRNA(Asp) + 19 Cys-tRNA(Cys) + 11 Gln-tRNA(Gln) + 20 Glu-tRNA(Glu) + 35 Gly-tRNA(Gly) + 10 His-tRNA(His) + 56 Ile-tRNA(Ile) + 49 Leu-tRNA(Leu) + 20 Lys-tRNA(Lys) + 17 Met-tRNA(Met) + 48 Phe-tRNA(Phe) + 22 Pro-tRNA(Pro) + 63 Ser-tRNA(Ser) + 32 Thr-tRNA(Thr) + 10 Trp-tRNA(Trp) + 20 Tyr-tRNA(Tyr) + 49 Val-tRNA(Val) -> 2250 H+ + 2250 phosphate + 1125 ADP + 1125 GDP + 29 tRNA(Ala) + 15 tRNA(Arg) + 22 tRNA(Asn) + 15 tRNA(Asp) + 19 tRNA(Cys) + 11 tRNA(Gln) + 20 tRNA(Glu) + 35 tRNA(Gly) + 10 tRNA(His) + 56 tRNA(Ile) + 49 tRNA(Leu) + 20 tRNA(Lys) + 17 tRNA(Met) + 48 tRNA(Phe) + 22 tRNA(Pro) + 63 tRNA(Ser) + 32 tRNA(Thr) + 10 tRNA(Trp) + 20 tRNA(Tyr) + 49 tRNA(Val) + YNR056C_peptide | cytoplasm | - | - | -
r_YNR057C_peptide_translation | 954 H2O + 477 ATP + 477 GTP + 13 Ala-tRNA(Ala) + 4 Arg-tRNA(Arg) + 11 Asn-tRNA(Asn) + 11 Asp-tRNA(Asp) + 3 Cys-tRNA(Cys) + 16 Gln-tRNA(Gln) + 17 Glu-tRNA(Glu) + 15 Gly-tRNA(Gly) + 8 His-tRNA(His) + 11 Ile-tRNA(Ile) + 24 Leu-tRNA(Leu) + 12 Lys-tRNA(Lys) + 6 Met-tRNA(Met) + 7 Phe-tRNA(Phe) + 14 Pro-tRNA(Pro) + 13 Ser-tRNA(Ser) + 20 Thr-tRNA(Thr) + 5 Trp-tRNA(Trp) + 4 Tyr-tRNA(Tyr) + 24 Val-tRNA(Val) -> 954 H+ + 954 phosphate + 477 ADP + 477 GDP + 13 tRNA(Ala) + 4 tRNA(Arg) + 11 tRNA(Asn) + 11 tRNA(Asp) + 3 tRNA(Cys) + 16 tRNA(Gln) + 17 tRNA(Glu) + 15 tRNA(Gly) + 8 tRNA(His) + 11 tRNA(Ile) + 24 tRNA(Leu) + 12 tRNA(Lys) + 6 tRNA(Met) + 7 tRNA(Phe) + 14 tRNA(Pro) + 13 tRNA(Ser) + 20 tRNA(Thr) + 5 tRNA(Trp) + 4 tRNA(Tyr) + 24 tRNA(Val) + YNR057C_peptide | cytoplasm | - | - | -
r_YNR058W_peptide_translation | 1926 H2O + 963 ATP + 963 GTP + 25 Ala-tRNA(Ala) + 10 Arg-tRNA(Arg) + 23 Asn-tRNA(Asn) + 25 Asp-tRNA(Asp) + 12 Cys-tRNA(Cys) + 22 Gln-tRNA(Gln) + 28 Glu-tRNA(Glu) + 32 Gly-tRNA(Gly) + 18 His-tRNA(His) + 33 Ile-tRNA(Ile) + 41 Leu-tRNA(Leu) + 33 Lys-tRNA(Lys) + 15 Met-tRNA(Met) + 19 Phe-tRNA(Phe) + 23 Pro-tRNA(Pro) + 35 Ser-tRNA(Ser) + 22 Thr-tRNA(Thr) + 7 Trp-tRNA(Trp) + 17 Tyr-tRNA(Tyr) + 41 Val-tRNA(Val) -> 1926 H+ + 1926 phosphate + 963 ADP + 963 GDP + 25 tRNA(Ala) + 10 tRNA(Arg) + 23 tRNA(Asn) + 25 tRNA(Asp) + 12 tRNA(Cys) + 22 tRNA(Gln) + 28 tRNA(Glu) + 32 tRNA(Gly) + 18 tRNA(His) + 33 tRNA(Ile) + 41 tRNA(Leu) + 33 tRNA(Lys) + 15 tRNA(Met) + 19 tRNA(Phe) + 23 tRNA(Pro) + 35 tRNA(Ser) + 22 tRNA(Thr) + 7 tRNA(Trp) + 17 tRNA(Tyr) + 41 tRNA(Val) + YNR058W_peptide | cytoplasm | - | - | -
r_YNR060W_peptide_translation | 2882 H2O + 1441 ATP + 1441 GTP + 58 Ala-tRNA(Ala) + 33 Arg-tRNA(Arg) + 32 Asn-tRNA(Asn) + 18 Asp-tRNA(Asp) + 12 Cys-tRNA(Cys) + 17 Gln-tRNA(Gln) + 37 Glu-tRNA(Glu) + 44 Gly-tRNA(Gly) + 22 His-tRNA(His) + 50 Ile-tRNA(Ile) + 75 Leu-tRNA(Leu) + 45 Lys-tRNA(Lys) + 17 Met-tRNA(Met) + 44 Phe-tRNA(Phe) + 28 Pro-tRNA(Pro) + 44 Ser-tRNA(Ser) + 42 Thr-tRNA(Thr) + 10 Trp-tRNA(Trp) + 47 Tyr-tRNA(Tyr) + 45 Val-tRNA(Val) -> 2882 H+ + 2882 phosphate + 1441 ADP + 1441 GDP + 58 tRNA(Ala) + 33 tRNA(Arg) + 32 tRNA(Asn) + 18 tRNA(Asp) + 12 tRNA(Cys) + 17 tRNA(Gln) + 37 tRNA(Glu) + 44 tRNA(Gly) + 22 tRNA(His) + 50 tRNA(Ile) + 75 tRNA(Leu) + 45 tRNA(Lys) + 17 tRNA(Met) + 44 tRNA(Phe) + 28 tRNA(Pro) + 44 tRNA(Ser) + 42 tRNA(Thr) + 10 tRNA(Trp) + 47 tRNA(Tyr) + 45 tRNA(Val) + YNR060W_peptide | cytoplasm | - | - | -
r_YNR067C_peptide_translation | 4474 H2O + 2237 ATP + 2237 GTP + 66 Ala-tRNA(Ala) + 16 Arg-tRNA(Arg) + 66 Asn-tRNA(Asn) + 55 Asp-tRNA(Asp) + 2 Cys-tRNA(Cys) + 44 Gln-tRNA(Gln) + 51 Glu-tRNA(Glu) + 60 Gly-tRNA(Gly) + 14 His-tRNA(His) + 68 Ile-tRNA(Ile) + 92 Leu-tRNA(Leu) + 31 Lys-tRNA(Lys) + 23 Met-tRNA(Met) + 40 Phe-tRNA(Phe) + 41 Pro-tRNA(Pro) + 197 Ser-tRNA(Ser) + 109 Thr-tRNA(Thr) + 13 Trp-tRNA(Trp) + 61 Tyr-tRNA(Tyr) + 69 Val-tRNA(Val) -> 4474 H+ + 4474 phosphate + 2237 ADP + 2237 GDP + 66 tRNA(Ala) + 16 tRNA(Arg) + 66 tRNA(Asn) + 55 tRNA(Asp) + 2 tRNA(Cys) + 44 tRNA(Gln) + 51 tRNA(Glu) + 60 tRNA(Gly) + 14 tRNA(His) + 68 tRNA(Ile) + 92 tRNA(Leu) + 31 tRNA(Lys) + 23 tRNA(Met) + 40 tRNA(Phe) + 41 tRNA(Pro) + 197 tRNA(Ser) + 109 tRNA(Thr) + 13 tRNA(Trp) + 61 tRNA(Tyr) + 69 tRNA(Val) + YNR067C_peptide | cytoplasm | - | - | -
r_YNR072W_peptide_translation | 2262 H2O + 1131 ATP + 1131 GTP + 34 Ala-tRNA(Ala) + 19 Arg-tRNA(Arg) + 16 Asn-tRNA(Asn) + 21 Asp-tRNA(Asp) + 14 Cys-tRNA(Cys) + 14 Gln-tRNA(Gln) + 28 Glu-tRNA(Glu) + 54 Gly-tRNA(Gly) + 6 His-tRNA(His) + 48 Ile-tRNA(Ile) + 53 Leu-tRNA(Leu) + 29 Lys-tRNA(Lys) + 17 Met-tRNA(Met) + 40 Phe-tRNA(Phe) + 24 Pro-tRNA(Pro) + 41 Ser-tRNA(Ser) + 27 Thr-tRNA(Thr) + 13 Trp-tRNA(Trp) + 25 Tyr-tRNA(Tyr) + 42 Val-tRNA(Val) -> 2262 H+ + 2262 phosphate + 1131 ADP + 1131 GDP + 34 tRNA(Ala) + 19 tRNA(Arg) + 16 tRNA(Asn) + 21 tRNA(Asp) + 14 tRNA(Cys) + 14 tRNA(Gln) + 28 tRNA(Glu) + 54 tRNA(Gly) + 6 tRNA(His) + 48 tRNA(Ile) + 53 tRNA(Leu) + 29 tRNA(Lys) + 17 tRNA(Met) + 40 tRNA(Phe) + 24 tRNA(Pro) + 41 tRNA(Ser) + 27 tRNA(Thr) + 13 tRNA(Trp) + 25 tRNA(Tyr) + 42 tRNA(Val) + YNR072W_peptide | cytoplasm | - | - | -
r_YNR073C_peptide_translation | 2014 H2O + 1007 ATP + 1007 GTP + 36 Ala-tRNA(Ala) + 20 Arg-tRNA(Arg) + 18 Asn-tRNA(Asn) + 33 Asp-tRNA(Asp) + 7 Cys-tRNA(Cys) + 11 Gln-tRNA(Gln) + 33 Glu-tRNA(Glu) + 30 Gly-tRNA(Gly) + 13 His-tRNA(His) + 27 Ile-tRNA(Ile) + 47 Leu-tRNA(Leu) + 36 Lys-tRNA(Lys) + 21 Met-tRNA(Met) + 14 Phe-tRNA(Phe) + 31 Pro-tRNA(Pro) + 22 Ser-tRNA(Ser) + 32 Thr-tRNA(Thr) + 6 Trp-tRNA(Trp) + 24 Tyr-tRNA(Tyr) + 42 Val-tRNA(Val) -> 2014 H+ + 2014 phosphate + 1007 ADP + 1007 GDP + 36 tRNA(Ala) + 20 tRNA(Arg) + 18 tRNA(Asn) + 33 tRNA(Asp) + 7 tRNA(Cys) + 11 tRNA(Gln) + 33 tRNA(Glu) + 30 tRNA(Gly) + 13 tRNA(His) + 27 tRNA(Ile) + 47 tRNA(Leu) + 36 tRNA(Lys) + 21 tRNA(Met) + 14 tRNA(Phe) + 31 tRNA(Pro) + 22 tRNA(Ser) + 32 tRNA(Thr) + 6 tRNA(Trp) + 24 tRNA(Tyr) + 42 tRNA(Val) + YNR073C_peptide | cytoplasm | - | - | -
r_YOL011W_peptide_translation | 2750 H2O + 1375 ATP + 1375 GTP + 48 Ala-tRNA(Ala) + 23 Arg-tRNA(Arg) + 54 Asn-tRNA(Asn) + 43 Asp-tRNA(Asp) + 9 Cys-tRNA(Cys) + 21 Gln-tRNA(Gln) + 27 Glu-tRNA(Glu) + 46 Gly-tRNA(Gly) + 8 His-tRNA(His) + 39 Ile-tRNA(Ile) + 60 Leu-tRNA(Leu) + 26 Lys-tRNA(Lys) + 15 Met-tRNA(Met) + 41 Phe-tRNA(Phe) + 32 Pro-tRNA(Pro) + 82 Ser-tRNA(Ser) + 44 Thr-tRNA(Thr) + 11 Trp-tRNA(Trp) + 19 Tyr-tRNA(Tyr) + 39 Val-tRNA(Val) -> 2750 H+ + 2750 phosphate + 1375 ADP + 1375 GDP + 48 tRNA(Ala) + 23 tRNA(Arg) + 54 tRNA(Asn) + 43 tRNA(Asp) + 9 tRNA(Cys) + 21 tRNA(Gln) + 27 tRNA(Glu) + 46 tRNA(Gly) + 8 tRNA(His) + 39 tRNA(Ile) + 60 tRNA(Leu) + 26 tRNA(Lys) + 15 tRNA(Met) + 41 tRNA(Phe) + 32 tRNA(Pro) + 82 tRNA(Ser) + 44 tRNA(Thr) + 11 tRNA(Trp) + 19 tRNA(Tyr) + 39 tRNA(Val) + YOL011W_peptide | cytoplasm | - | - | -
r_YOL020W_peptide_translation | 2374 H2O + 1187 ATP + 1187 GTP + 41 Ala-tRNA(Ala) + 19 Arg-tRNA(Arg) + 21 Asn-tRNA(Asn) + 21 Asp-tRNA(Asp) + 14 Cys-tRNA(Cys) + 15 Gln-tRNA(Gln) + 21 Glu-tRNA(Glu) + 53 Gly-tRNA(Gly) + 14 His-tRNA(His) + 61 Ile-tRNA(Ile) + 57 Leu-tRNA(Leu) + 30 Lys-tRNA(Lys) + 12 Met-tRNA(Met) + 41 Phe-tRNA(Phe) + 19 Pro-tRNA(Pro) + 55 Ser-tRNA(Ser) + 21 Thr-tRNA(Thr) + 17 Trp-tRNA(Trp) + 16 Tyr-tRNA(Tyr) + 45 Val-tRNA(Val) -> 2374 H+ + 2374 phosphate + 1187 ADP + 1187 GDP + 41 tRNA(Ala) + 19 tRNA(Arg) + 21 tRNA(Asn) + 21 tRNA(Asp) + 14 tRNA(Cys) + 15 tRNA(Gln) + 21 tRNA(Glu) + 53 tRNA(Gly) + 14 tRNA(His) + 61 tRNA(Ile) + 57 tRNA(Leu) + 30 tRNA(Lys) + 12 tRNA(Met) + 41 tRNA(Phe) + 19 tRNA(Pro) + 55 tRNA(Ser) + 21 tRNA(Thr) + 17 tRNA(Trp) + 16 tRNA(Tyr) + 45 tRNA(Val) + YOL020W_peptide | cytoplasm | - | - | -
r_YOL033W_peptide_translation | 2150 H2O + 1075 ATP + 1075 GTP + 27 Ala-tRNA(Ala) + 29 Arg-tRNA(Arg) + 26 Asn-tRNA(Asn) + 28 Asp-tRNA(Asp) + 11 Cys-tRNA(Cys) + 15 Gln-tRNA(Gln) + 35 Glu-tRNA(Glu) + 28 Gly-tRNA(Gly) + 16 His-tRNA(His) + 35 Ile-tRNA(Ile) + 65 Leu-tRNA(Leu) + 51 Lys-tRNA(Lys) + 13 Met-tRNA(Met) + 26 Phe-tRNA(Phe) + 26 Pro-tRNA(Pro) + 39 Ser-tRNA(Ser) + 24 Thr-tRNA(Thr) + 5 Trp-tRNA(Trp) + 20 Tyr-tRNA(Tyr) + 18 Val-tRNA(Val) -> 2150 H+ + 2150 phosphate + 1075 ADP + 1075 GDP + 27 tRNA(Ala) + 29 tRNA(Arg) + 26 tRNA(Asn) + 28 tRNA(Asp) + 11 tRNA(Cys) + 15 tRNA(Gln) + 35 tRNA(Glu) + 28 tRNA(Gly) + 16 tRNA(His) + 35 tRNA(Ile) + 65 tRNA(Leu) + 51 tRNA(Lys) + 13 tRNA(Met) + 26 tRNA(Phe) + 26 tRNA(Pro) + 39 tRNA(Ser) + 24 tRNA(Thr) + 5 tRNA(Trp) + 20 tRNA(Tyr) + 18 tRNA(Val) + YOL033W_peptide | cytoplasm | - | - | -
r_YOL049W_peptide_translation | 1970 H2O + 985 ATP + 985 GTP + 25 Ala-tRNA(Ala) + 18 Arg-tRNA(Arg) + 29 Asn-tRNA(Asn) + 30 Asp-tRNA(Asp) + 3 Cys-tRNA(Cys) + 22 Gln-tRNA(Gln) + 37 Glu-tRNA(Glu) + 26 Gly-tRNA(Gly) + 4 His-tRNA(His) + 31 Ile-tRNA(Ile) + 53 Leu-tRNA(Leu) + 42 Lys-tRNA(Lys) + 6 Met-tRNA(Met) + 22 Phe-tRNA(Phe) + 21 Pro-tRNA(Pro) + 42 Ser-tRNA(Ser) + 26 Thr-tRNA(Thr) + 4 Trp-tRNA(Trp) + 25 Tyr-tRNA(Tyr) + 26 Val-tRNA(Val) -> 1970 H+ + 1970 phosphate + 985 ADP + 985 GDP + 25 tRNA(Ala) + 18 tRNA(Arg) + 29 tRNA(Asn) + 30 tRNA(Asp) + 3 tRNA(Cys) + 22 tRNA(Gln) + 37 tRNA(Glu) + 26 tRNA(Gly) + 4 tRNA(His) + 31 tRNA(Ile) + 53 tRNA(Leu) + 42 tRNA(Lys) + 6 tRNA(Met) + 22 tRNA(Phe) + 21 tRNA(Pro) + 42 tRNA(Ser) + 26 tRNA(Thr) + 4 tRNA(Trp) + 25 tRNA(Tyr) + 26 tRNA(Val) + YOL049W_peptide | cytoplasm | - | - | -